Cardiolipin Biosynthesis CL(18:2(9Z,12Z)/20:5(5Z,8Z,11Z,14Z,17Z)/22:5(7Z,10Z,13Z,16Z,19Z)/22:6(4Z,7Z,10Z,13Z,16Z,19Z)) (SMP0658566)

Organism: Rattus norvegicus
Category: Metabolite Pathway / Metabolic

Summary
Cardiolipin (CL) is an important component of the inner mitochondrial membrane where it constitutes about 20% of the total lipid composition. It is essential for the optimal function of numerous enzymes that are involved in mitochondrial energy metabolism (Wikipedia). Cardiolipin biosynthesis occurs mainly in the mitochondria, but there also exists an alternative synthesis route for CDP-diacylglycerol that takes place in the endoplasmic reticulum. This second route may supplement this pathway. All membrane-localized enzymes are coloured dark green in the image. First, dihydroxyacetone phosphate (or glycerone phosphate) from glycolysis is used by the cytosolic enzyme glycerol-3-phosphate dehydrogenase [NAD(+)] to synthesize sn-glycerol 3-phosphate. Second, the mitochondrial outer membrane enzyme glycerol-3-phosphate acyltransferase esterifies an acyl-group to the sn-1 position of sn-glycerol 3-phosphate to form 1-acyl-sn-glycerol 3-phosphate (lysophosphatidic acid or LPA). Third, the enzyme 1-acyl-sn-glycerol-3-phosphate acyltransferase converts LPA into phosphatidic acid (PA or 1,2-diacyl-sn-glycerol 3-phosphate) by esterifying an acyl-group to the sn-2 position of the glycerol backbone. PA is then transferred to the inner mitochondrial membrane to continue cardiolipin synthesis. Fourth, magnesium-dependent phosphatidate cytidylyltransferase catalyzes the conversion of PA into CDP-diacylglycerol. Fifth, CDP-diacylglycerol--glycerol-3-phosphate 3-phosphatidyltransferase synthesizes phosphatidylglycerophosphate (PGP). Sixth, phosphatidylglycerophosphatase and protein-tyrosine phosphatase dephosphorylates PGP to form phosphatidylglycerol (PG). Last, cardiolipin synthase catalyzes the synthesis of cardiolipin by transferring a phosphatidyl group from a second CDP-diacylglycerol to PG. It requires a divalent metal cation cofactor.

References
PMID 15057822, PMID 22673903, PMID 15489334, PMID 15632090